Valine, leucine and isoleucine biosynthesis in an organism or community that the file does not name
Subsystem of model_Formicicum_model (pg42876/Formicicum_project), a genome-scale metabolic model of an organism or community that the file does not name. It holds 6 reactions and 8 genes.

- (2R,3S)-3-Isopropylmalate ⇌ H2O + 2-Isopropylmaleate in the cytoplasmic. (2R,3S)-3-Isopropylmalate <=> 2-Isopropylmaleate + H2O (EC 4.2.1.33), encoded by leuD or A994_01040 or A994_01035 or A994_04840. KEGG R04001.
- alpha-Isopropylmalate ⇌ H2O + 2-Isopropylmaleate in the cytoplasmic. alpha-Isopropylmalate <=> 2-Isopropylmaleate + H2O (EC 4.2.1.33), encoded by A994_04840 or leuD or A994_01035 or A994_01040. KEGG R03968.
- 2-Oxobutanoate + Pyruvate ⇌ (S)-2-Aceto-2-hydroxybutanoate + CO2 in the cytoplasmic. Pyruvate + 2-Oxobutanoate <=> (S)-2-Aceto-2-hydroxybutanoate + CO2 (EC 2.2.1.6), encoded by ilvH or A994_01660 or A994_08291. KEGG R08648.
- 2 Pyruvate → (S)-2-Acetolactate + CO2 in the cytoplasmic. 2 Pyruvate => (S)-2-Acetolactate + CO2 (EC 2.2.1.6), encoded by A994_08291 or ilvH or A994_01660. KEGG R00226.
- (S)-2-Acetolactate ⇌ 3-Hydroxy-3-methyl-2-oxobutanoic acid in the cytoplasmic. (S)-2-Acetolactate <=> 3-Hydroxy-3-methyl-2-oxobutanoic acid (EC 1.1.1.86, 5.4.99.3), encoded by A994_01650. KEGG R05071.
- NADP+ + (R)-2,3-Dihydroxy-3-methylbutanoate ⇌ NADPH + 3-Hydroxy-3-methyl-2-oxobutanoic acid + H+ in the cytoplasmic. (R)-2,3-Dihydroxy-3-methylbutanoate + NADP+ <=> 3-Hydroxy-3-methyl-2-oxobutanoic acid + NADPH + H+ (EC 1.1.1.86), encoded by A994_01650. KEGG R04440.